Cardiolipin Biosynthesis CL(8:0/15:0/22:0/i-24:0) (SMP0678077)

Organism: Rattus norvegicus
Category: Metabolite Pathway / Metabolic
Propagated by homology from SMP0231787

Description
Cardiolipin (CL) is an important component of the inner mitochondrial membrane where it constitutes about 20% of the total lipid composition. It is essential for the optimal function of numerous enzymes that are involved in mitochondrial energy metabolism (Wikipedia). Cardiolipin biosynthesis occurs mainly in the mitochondria, but there also exists an alternative synthesis route for CDP-diacylglycerol that takes place in the endoplasmic reticulum. This second route may supplement this pathway. All membrane-localized enzymes are coloured dark green in the image. First, dihydroxyacetone phosphate (or glycerone phosphate) from glycolysis is used by the cytosolic enzyme glycerol-3-phosphate dehydrogenase [NAD(+)] to synthesize sn-glycerol 3-phosphate. Second, the mitochondrial outer membrane enzyme glycerol-3-phosphate acyltransferase esterifies an acyl-group to the sn-1 position of sn-glycerol 3-phosphate to form 1-acyl-sn-glycerol 3-phosphate (lysophosphatidic acid or LPA). Third, the enzyme 1-acyl-sn-glycerol-3-phosphate acyltransferase converts LPA into phosphatidic acid (PA or 1,2-diacyl-sn-glycerol 3-phosphate) by esterifying an acyl-group to the sn-2 position of the glycerol backbone. PA is then transferred to the inner mitochondrial membrane to continue cardiolipin synthesis. Fourth, magnesium-dependent phosphatidate cytidylyltransferase catalyzes the conversion of PA into CDP-diacylglycerol. Fifth, CDP-diacylglycerol--glycerol-3-phosphate 3-phosphatidyltransferase synthesizes phosphatidylglycerophosphate (PGP). Sixth, phosphatidylglycerophosphatase and protein-tyrosine phosphatase dephosphorylates PGP to form phosphatidylglycerol (PG). Last, cardiolipin synthase catalyzes the synthesis of cardiolipin by transferring a phosphatidyl group from a second CDP-diacylglycerol to PG. It requires a divalent metal cation cofactor.

References
PMID 15057822, PMID 22673903, PMID 15489334, PMID 15632090